phaeogem Thalassiosira pseudonana: ubiquinol-7 biosynthesis (prokaryotic)
Organism: Thalassiosira pseudonana
3 reactions and 4 genes.

1. RXN-9222
   all-trans-heptaprenyl diphosphate + 4-Hydroxybenzoate -> 4-hydroxy-3-heptaprenylbenzoate + diphosphate  (cytosol)
   Genes: THAPSDRAFT_36738

2. 2-heptaprenyl-6-methoxy-1,4-benzoquinone methyltransferase (RXN-9227)
   S-adenosyl-L-methionine + 2-methoxy-6-all trans-heptaprenyl-1,4-benzoquinol -> H+ + 6-methoxy-3-methyl-2-all-trans-heptaprenyl-1,4-benzoquinol + S-adenosyl-L-homocysteine  (cytosol)
   Genes: THAPSDRAFT_5101 and THAPSDRAFT_2325

3. 3-demethylubiquinone-7 3-O-methyltransferase (RXN-9229)
   S-adenosyl-L-methionine + 3-demethylubiquinol-7 -> H+ + ubiquinol-7 + S-adenosyl-L-homocysteine  (cytosol)
   Genes: THAPS_35408

Genes: THAPSDRAFT_36738, THAPSDRAFT_5101, THAPSDRAFT_2325, THAPS_35408